Pentose and glucuronate interconversions in Helicobacter pylori Hp M9
Subsystem of AGORA2 Helicobacter pylori Hp M9, a genome-scale metabolic model of Helicobacter pylori Hp M9, version 2.01. It holds 6 reactions and 7 genes.
Reactions are grouped by the subsystem they have in other AGORA2 strains.

- L-arabinose <-> L-Ribulose in the cytoplasm. L-arabinose isomerase (EC 5.3.1.4), encoded by AYS56_RS00175. MetaNetX MNXR5440.
- 2-Dehydro-3-deoxy-D-gluconate + ATP -> 2-Dehydro-3-deoxy-D-gluconate 6-phosphate + ADP + H+ in the cytoplasm. 2-dehydro-3-deoxygluconokinase (EC 2.7.1.178, 2.7.1.45), encoded by AYS56_RS04670.
- D-ribose <-> D-ribulose in the cytoplasm. D ribose aldose ketose isomerase, encoded by AYS56_RS06430. MetaNetX MNXR71594.
- gamma-D-Galactonolactone + H2O <-> D-Galactonate + H+ in the cytoplasm. D-Galactono-1,4-lactone hydroxyacylhydrolase, encoded by WP_000174026.1.
- L-Ribulose 5-phosphate <-> L-Xylulose 5-phosphate in the cytoplasm. L-ribulose-5-phosphate 3-epimerase, encoded by 992125.3.1587_38.peg. MetaNetX MNXR5347.
- aldehydo-D-xylose <-> D-xylulose in the cytoplasm. xylose isomerase (EC 5.3.1.5), encoded by AYS56_RS05825 or WP_000957660.1. MetaNetX MNXR93714.